Nitrogen metabolism in Dialister succinatiphilus (metagenomic species pangenome msp_0383)
Subsystem of Gut microbiome atlas model msp_0383, a genome-scale metabolic model of Dialister succinatiphilus (metagenomic species pangenome msp_0383). It holds 5 reactions.
The model file names no subsystems; reactions are grouped by the subsystem or pathway that their identifiers have in BiGG, VMH, KEGG or MetaCyc, so a group may be only a fragment of its pathway.

1. Ammonia:(acceptor) oxidoreductase, EC 1.7.1.10, 1.7.99.1
   NADH + 2 H+ + Hydroxylamine → H2O + NAD + NH3  (cytosol)

2. Nitrile aminohydrolase, EC 3.5.5.1, 3.5.5.2, 3.5.5.5, 3.5.5.7
   2 H2O + R-CN ⇌ NH3 + Carboxylic acid  (cytosol)

3. ATP:carbamate phosphotransferase, EC 2.7.2.2
   ADP + Carbamoylphosphate → ATP + H+ + Carbamate  (cytosol)

4. reduced ferredoxin:dinitrogen oxidoreductase (ATP-hydrolysing), EC 1.18.6.1
   16 H2O + 16 ATP + N2 + 8 Reducedferredoxin ⇌ 16 ADP + 16 Phosphate + 2 NH3 + 6 H+ + 8 Oxidizedferredoxin + H2  (cytosol)

5. ethylnitronate:oxygen 2-oxidoreductase (nitrite-forming), EC 1.13.12.16
   O2 + FMNH2 + Ethylnitronate → H2O + FMN + Acetaldehyde + Nitrite  (cytosol)